Fatty acid synthesis in Klebsiella pneumoniae UHKPC40
Subsystem of AGORA2 Klebsiella pneumoniae UHKPC40, a genome-scale metabolic model of Klebsiella pneumoniae UHKPC40, version 2.01. It holds 137 reactions and 24 genes.
Reactions are grouped by the subsystem they have in other AGORA2 strains.

- FAD + Hexanoyl-CoA (n-C6:0CoA) ⇌ FADH2 + trans-Hex-2-enoyl-CoA in the cytoplasm. acyl-CoA dehydrogenase (hexanoyl-CoA) (EC 1.3.99.3), encoded by HK46_RS22270 or HK46_RS22260 or WP_004151338.1.
- FAD + Octanoyl-CoA (n-C8:0CoA) ⇌ FADH2 + trans-Oct-2-enoyl-CoA in the cytoplasm. acyl-CoA dehydrogenase (octanoyl-CoA) (EC 1.3.3.6, 1.3.8.7, 1.3.8.8), encoded by HK46_RS22260 or WP_004151338.1 or HK46_RS22270.
- (S)-3-Hydroxyoctanoyl-CoA ⇌ H2O + trans-Oct-2-enoyl-CoA in the cytoplasm. 3-hydroxyacyl-CoA dehydratase (3-hydroxyoctanoyl-CoA) (EC 4.2.1.17), encoded by HK46_RS24835 or HK46_RS07900. MetaNetX MNXR1867.
- Decanoyl-CoA (n-C10:0CoA) + FAD ⇌ trans-Dec-2-enoyl-CoA + FADH2 in the cytoplasm. acyl-CoA dehydrogenase (decanoyl-CoA) (EC 1.3.99.3), encoded by HK46_RS22270 or HK46_RS22260 or WP_004151338.1.
- (S)-3-Hydroxydecanoyl-CoA ⇌ trans-Dec-2-enoyl-CoA + H2O in the cytoplasm. 3-hydroxyacyl-CoA dehydratase (3-hydroxydecanoyl-CoA) (EC 4.2.1.17), encoded by HK46_RS07900 or HK46_RS24835. MetaNetX MNXR1868.
- Dodecanoyl-CoA (n-C12:0CoA) + FAD ⇌ trans-Dodec-2-enoyl-CoA + FADH2 in the cytoplasm. acyl-CoA dehydrogenase (dodecanoyl-CoA) (EC 1.3.3.6, 1.3.8.7, 1.3.8.8), encoded by HK46_RS22270 or HK46_RS22260 or WP_004151338.1.
- (S)-3-Hydroxydodecanoyl-CoA ⇌ trans-Dodec-2-enoyl-CoA + H2O in the cytoplasm. 3-hydroxyacyl-CoA dehydratase (3-hydroxydodecanoyl-CoA) (EC 4.2.1.17), encoded by HK46_RS24835 or HK46_RS07900. MetaNetX MNXR1869.
- 10-methyl-trans-undec-2-enoyl-ACP + H+ + NADH → 10-methyl-undecanoyl-ACP + NAD+ in the cytoplasm. 10-methyl-trans-undec-2-enoyl-ACPNAD+ oxidoreductase (A-specific) (EC 1.3.1.9), encoded by HK46_RS06935. MetaNetX MNXR27722.
- 10-methyl-undecanoyl-ACP + H+ + Malonyl-[acyl-carrier protein] → 12-methyl-3-oxo-tridecanoyl-ACP + acyl carrier protein + CO2 in the cytoplasm. 10-methyl-undecanoyl-ACPmalonyl-[acyl-carrier-protein] C-acyltransferase (decarboxylating) (EC 2.3.1.41), encoded by HK46_RS08890 and (HK46_RS08870 or HK46_RS20385). MetaNetX MNXR47572.
- 12-methyl-3-oxo-tridecanoyl-ACP + H+ + NADPH ⇌ 12-methyl-3-hydroxy-tridecanoyl-ACP + NADP+ in the cytoplasm. 12-methyl-3-oxo-tridecanoyl-ACPNADP+ oxidoreductase (EC 1.1.1.100), encoded by HK46_RS08880 or HK46_RS12370 or HK46_RS16545 or HK46_RS21390 or HK46_RS04080. MetaNetX MNXR27700.
- acyl carrier protein + CO2 + H2O + Myristoyl-ACP (n-C14:0ACP) + 2 NADP+ → Dodecanoyl-ACP (n-C12:0ACP) + 3 H+ + Malonyl-[acyl-carrier protein] + 2 NADPH in the cytoplasm. Fatty-acyl-ACP synthase (n-C14:0ACP), reversed, no gene assigned. MetaNetX MNXR55397.
- Dodecanoyl-ACP (n-C12:0ACP) + H+ + Malonyl-[acyl-carrier protein] → 3-Oxotetradecanoyl-[acyl-carrier protein] + acyl carrier protein + CO2 in the cytoplasm. 3-oxoacyl-[acyl-carrier-protein] synthase (n-C14:0) (EC 2.3.1.41), encoded by (HK46_RS08890 and (HK46_RS20385 or HK46_RS08870)) or HK46_RS24880. MetaNetX MNXR81382.
- 3-Oxotetradecanoyl-[acyl-carrier protein] + H+ + NADPH ⇌ (R)-3-Hydroxytetradecanoyl-[acyl-carrier protein] + NADP+ in the cytoplasm. 3-oxoacyl-[acyl-carrier-protein] reductase (n-C14:0) (EC 1.1.1.100), encoded by HK46_RS04080 or HK46_RS21390 or HK46_RS16545 or HK46_RS08880 or HK46_RS12370. MetaNetX MNXR68185.
- (R)-3-Hydroxytetradecanoyl-[acyl-carrier protein] → H2O + trans-Tetradec-2-enoyl-[acyl-carrier protein] in the cytoplasm. 3-hydroxyacyl-[acyl-carrier-protein] dehydratase (n-C14:0) (EC 4.2.1.59), no gene assigned. MetaNetX MNXR68170.
- H+ + NADH + trans-Tetradec-2-enoyl-[acyl-carrier protein] → Myristoyl-ACP (n-C14:0ACP) + NAD+ in the cytoplasm. enoyl-[acyl-carrier-protein] reductase (NADH) (n-C14:0) (EC 1.3.1.9), encoded by HK46_RS06935. MetaNetX MNXR68773.
- H+ + Malonyl-[acyl-carrier protein] + Myristoyl-ACP (n-C14:0ACP) → 3-Oxohexadecanoyl-[acyl-carrier protein] + acyl carrier protein + CO2 in the cytoplasm. 3-oxoacyl-[acyl-carrier-protein] synthase (n-C16:0) (EC 2.3.1.41), encoded by ((HK46_RS20385 or HK46_RS08870) and HK46_RS08890) or HK46_RS24880. MetaNetX MNXR81383.
- 3-Oxohexadecanoyl-[acyl-carrier protein] + H+ + NADPH ⇌ R-3-hydroxypalmitoyl-[acyl-carrier protein] + NADP+ in the cytoplasm. 3-oxoacyl-[acyl-carrier-protein] reductase (n-C16:0) (EC 1.1.1.100), encoded by HK46_RS04080 or HK46_RS08880 or HK46_RS12370 or HK46_RS16545 or HK46_RS21390. MetaNetX MNXR68186.
- H+ + Malonyl-[acyl-carrier protein] + Octanoyl-ACP (n-C8:0ACP) → 3-Oxodecanoyl-[acyl-carrier protein] + acyl carrier protein + CO2 in the cytoplasm. 3-oxoacyl-[acyl-carrier-protein] synthase (n-C10:0) (EC 2.3.1.41), encoded by ((HK46_RS20385 or HK46_RS08870) and HK46_RS08890) or HK46_RS24880. MetaNetX MNXR81380.
- 3-Oxodecanoyl-[acyl-carrier protein] + H+ + NADPH ⇌ (R)-3-Hydroxydecanoyl-[acyl-carrier protein] + NADP+ in the cytoplasm. 3-oxoacyl-[acyl-carrier-protein] reductase (n-C10:0) (EC 1.1.1.100), encoded by HK46_RS04080 or HK46_RS08880 or HK46_RS12370 or HK46_RS21390 or HK46_RS16545. MetaNetX MNXR68183.
- (R)-3-Hydroxydecanoyl-[acyl-carrier protein] → H2O + trans-Dec-2-enoyl-[acyl-carrier protein] in the cytoplasm. 3-hydroxyacyl-[acyl-carrier-protein] dehydratase (n-C10:0) (EC 4.2.1.59), no gene assigned. MetaNetX MNXR68167.
- H+ + NADH + trans-Dec-2-enoyl-[acyl-carrier protein] → Decanoyl-ACP (n-C10:0ACP) + NAD+ in the cytoplasm. enoyl-[acyl-carrier-protein] reductase (NADH) (n-C10:0) (EC 1.3.1.9), encoded by HK46_RS06935. MetaNetX MNXR68768.
- Decanoyl-ACP (n-C10:0ACP) + H+ + Malonyl-[acyl-carrier protein] → 3-Oxododecanoyl-[acyl-carrier protein] + acyl carrier protein + CO2 in the cytoplasm. 3-oxoacyl-[acyl-carrier-protein] synthase (n-C12:0) (EC 2.3.1.41), encoded by (HK46_RS08890 and (HK46_RS08870 or HK46_RS20385)) or HK46_RS24880. MetaNetX MNXR81381.
- 3-Oxododecanoyl-[acyl-carrier protein] + H+ + NADPH ⇌ (R)-3-Hydroxydodecanoyl-[acyl-carrier protein] + NADP+ in the cytoplasm. 3-oxoacyl-[acyl-carrier-protein] reductase (n-C12:0) (EC 1.1.1.100), encoded by HK46_RS04080 or HK46_RS21390 or HK46_RS16545 or HK46_RS12370 or HK46_RS08880. MetaNetX MNXR68184.
- (R)-3-Hydroxydodecanoyl-[acyl-carrier protein] → H2O + trans-Dodec-2-enoyl-[acyl-carrier protein] in the cytoplasm. 3-hydroxyacyl-[acyl-carrier-protein] dehydratase (n-C12:0) (EC 4.2.1.59), no gene assigned. MetaNetX MNXR68168.
- H+ + NADH + trans-Dodec-2-enoyl-[acyl-carrier protein] → Dodecanoyl-ACP (n-C12:0ACP) + NAD+ in the cytoplasm. enoyl-[acyl-carrier-protein] reductase (NADH) (n-C12:0) (EC 1.3.1.9), encoded by HK46_RS06935. MetaNetX MNXR68770.
- 10-methyl-dodecanoyl-ACP + H+ + Malonyl-[acyl-carrier protein] → 12-methyl-3-oxo-tetra-decanoyl-ACP + acyl carrier protein + CO2 in the cytoplasm. 10-methyl-dodecanoyl-ACPmalonyl-[acyl-carrier-protein] C-acyltransferase (decarboxylating) (EC 2.3.1.41), encoded by HK46_RS08890 and (HK46_RS20385 or HK46_RS08870). MetaNetX MNXR47558.
- 12-methyl-3-oxo-tetra-decanoyl-ACP + H+ + NADPH ⇌ 12-methyl-3-hydroxy-tetra-decanoyl-ACP + NADP+ in the cytoplasm. 12-methyl-3-oxo-tetra-decanoyl-ACPNADP+ oxidoreductase (EC 1.1.1.100), encoded by HK46_RS21390 or HK46_RS16545 or HK46_RS12370 or HK46_RS08880 or HK46_RS04080. MetaNetX MNXR27650.
- 12-methyl-3-hydroxy-tetra-decanoyl-ACP → 12-methyl-trans-tetra-dec-2-enoyl-ACP + H2O in the cytoplasm. 12-methyl-3-hydroxy-tetra-decanoyl-ACP hydro-lyase (EC 4.2.1.59), no gene assigned. MetaNetX MNXR27651.
- 12-methyl-trans-tetra-dec-2-enoyl-ACP + H+ + NADH → 12-methyl-tetra-decanoyl-ACP + NAD+ in the cytoplasm. 12-methyl-trans-tetra-dec-2-enoyl-ACPNAD+ oxidoreductase (A-specific) (EC 1.3.1.9), encoded by HK46_RS06935. MetaNetX MNXR27711.
- 12-methyl-tetra-decanoyl-ACP + H+ + Malonyl-[acyl-carrier protein] → 14-methyl-3-oxo-hexa-decanoyl-ACP + acyl carrier protein + CO2 in the cytoplasm. 12-methyl-tetra-decanoyl-ACPmalonyl-[acyl-carrier-protein] C-acyltransferase (decarboxylating) (EC 2.3.1.41), encoded by (HK46_RS08870 or HK46_RS20385) and HK46_RS08890. MetaNetX MNXR47559.
- 14-methyl-3-oxo-hexa-decanoyl-ACP + H+ + NADPH ⇌ 14-methyl-3-hydroxy-hexa-decanoyl-ACP + NADP+ in the cytoplasm. 14-methyl-3-oxo-hexa-decanoyl-ACPNADP+ oxidoreductase (EC 1.1.1.100), encoded by HK46_RS04080 or HK46_RS08880 or HK46_RS12370 or HK46_RS21390 or HK46_RS16545. MetaNetX MNXR27654.
- 14-methyl-3-hydroxy-hexa-decanoyl-ACP → 14-methyl-trans-hexa-dec-2-enoyl-ACP + H2O in the cytoplasm. 14-methyl-3-hydroxy-hexa-decanoyl-ACP hydro-lyase (EC 4.2.1.59), no gene assigned. MetaNetX MNXR27655.
- 14-methyl-trans-hexa-dec-2-enoyl-ACP + H+ + NADH → 14-methyl-hexa-decanoyl-ACP + NAD+ in the cytoplasm. 14-methyl-trans-hexa-dec-2-enoyl-ACPNAD+ oxidoreductase (A-specific) (EC 1.3.1.9), encoded by HK46_RS06935. MetaNetX MNXR27712.
- 11-methyl-dodecanoyl-ACP + H+ + Malonyl-[acyl-carrier protein] → 13-methyl-3-oxo-tetra-decanoyl-ACP + acyl carrier protein + CO2 in the cytoplasm. 11-methyl-dodecanoyl-ACPmalonyl-[acyl-carrier-protein] C-acyltransferase (decarboxylating) (EC 2.3.1.41), encoded by (HK46_RS08870 or HK46_RS20385) and HK46_RS08890. MetaNetX MNXR47565.
- 13-methyl-3-oxo-tetra-decanoyl-ACP + H+ + NADPH ⇌ 13-methyl-3-hydroxy-tetra-decanoyl-ACP + NADP+ in the cytoplasm. 13-methyl-3-oxo-tetra-decanoyl-ACPNADP+ oxidoreductase (EC 1.1.1.100), encoded by HK46_RS04080 or HK46_RS12370 or HK46_RS08880 or HK46_RS16545 or HK46_RS21390. MetaNetX MNXR27675.
- 13-methyl-3-hydroxy-tetra-decanoyl-ACP → 13-methyl-trans-tetra-dec-2-enoyl-ACP + H2O in the cytoplasm. 13-methyl-3-hydroxy-tetra-decanoyl-ACP hydro-lyase (EC 4.2.1.59), no gene assigned. MetaNetX MNXR27676.
- 13-methyl-trans-tetra-dec-2-enoyl-ACP + H+ + NADH → 13-methyl-tetra-decanoyl-ACP + NAD+ in the cytoplasm. 13-methyl-trans-tetra-dec-2-enoyl-ACPNAD+ oxidoreductase (A-specific) (EC 1.3.1.9), encoded by HK46_RS06935. MetaNetX MNXR27717.
- 13-methyl-tetra-decanoyl-ACP + H+ + Malonyl-[acyl-carrier protein] → 15-methyl-3-oxo-hexa-decanoyl-ACP + acyl carrier protein + CO2 in the cytoplasm. 13-methyl-tetra-decanoyl-ACPmalonyl-[acyl-carrier-protein] C-acyltransferase (decarboxylating) (EC 2.3.1.41), encoded by (HK46_RS20385 or HK46_RS08870) and HK46_RS08890. MetaNetX MNXR47566.
- 15-methyl-3-oxo-hexa-decanoyl-ACP + H+ + NADPH ⇌ 15-methyl-3-hydroxy-hexa-decanoyl-ACP + NADP+ in the cytoplasm. 15-methyl-3-oxo-hexa-decanoyl-ACPNADP+ oxidoreductase (EC 1.1.1.100), encoded by HK46_RS08880 or HK46_RS12370 or HK46_RS21390 or HK46_RS16545 or HK46_RS04080. MetaNetX MNXR27679.
- 15-methyl-3-hydroxy-hexa-decanoyl-ACP → 15-methyl-trans-hexa-dec-2-enoyl-ACP + H2O in the cytoplasm. 15-methyl-3-hydroxy-hexa-decanoyl-ACP hydro-lyase (EC 4.2.1.59), no gene assigned. MetaNetX MNXR27680.
- 15-methyl-trans-hexa-dec-2-enoyl-ACP + H+ + NADH → 15-methyl-hexa-decanoyl-ACP + NAD+ in the cytoplasm. 15-methyl-trans-hexa-dec-2-enoyl-ACPNAD+ oxidoreductase (A-specific) (EC 1.3.1.9), encoded by HK46_RS06935. MetaNetX MNXR27718.
- 12-methyl-tridecanoyl-ACP + H+ + Malonyl-[acyl-carrier protein] → 14-methyl-3-oxo-pentadecanoyl-ACP + acyl carrier protein + CO2 in the cytoplasm. 12-methyl-tridecanoyl-ACPmalonyl-[acyl-carrier-protein] C-acyltransferase (decarboxylating) (EC 2.3.1.41), encoded by HK46_RS08890 and (HK46_RS08870 or HK46_RS20385). MetaNetX MNXR47573.
- 14-methyl-3-oxo-pentadecanoyl-ACP + H+ + NADPH ⇌ 14-methyl-3-hydroxy-pentadecanoyl-ACP + NADP+ in the cytoplasm. 14-methyl-3-oxo-pentadecanoyl-ACPNADP+ oxidoreductase (EC 1.1.1.100), encoded by HK46_RS21390 or HK46_RS16545 or HK46_RS12370 or HK46_RS08880 or HK46_RS04080. MetaNetX MNXR27704.
- H+ + Malonyl-[acyl-carrier protein] + Palmitoyl-ACP (n-C16:0ACP) → 3-Oxooctadecanoyl-[acyl-carrier protein] + acyl carrier protein + CO2 in the cytoplasm. 3-oxoacyl-[acyl-carrier-protein] synthase (n-C18:0) (EC 2.3.1.41), encoded by HK46_RS08890 and (HK46_RS08870 or HK46_RS20385). MetaNetX MNXR79893.
- 3-Oxooctadecanoyl-[acyl-carrier protein] + H+ + NADPH ⇌ (R)-3-Hydroxyoctadecanoyl-[acyl-carrier protein] + NADP+ in the cytoplasm. 3-oxoacyl-[acyl-carrier-protein] reductase (n-C18:0) (EC 1.1.1.100), encoded by HK46_RS21390 or HK46_RS16545 or HK46_RS12370 or HK46_RS08880 or HK46_RS04080. MetaNetX MNXR27735.
- (R)-3-Hydroxyoctadecanoyl-[acyl-carrier protein] → H2O + trans-octadec-2-enoyl-[acyl-carrier protein] in the cytoplasm. 3-hydroxyacyl-[acyl-carrier-protein] dehydratase (n-C18:0) (EC 4.2.1.59), no gene assigned. MetaNetX MNXR27736.
- H+ + NADH + trans-octadec-2-enoyl-[acyl-carrier protein] → NAD+ + Octadecanoyl-ACP (n-C18:0ACP) in the cytoplasm. enoyl-[acyl-carrier-protein] reductase (NADH) (n-C18:0) (EC 1.3.1.9), encoded by HK46_RS06935. MetaNetX MNXR27738.
- 2-methylpropionyl-ACP,isobutyryl-ACP + H+ + Malonyl-[acyl-carrier protein] → 4-methyl-3-oxo-pentanoyl-ACP + acyl carrier protein + CO2 in the cytoplasm. 2-methylpropionyl-ACPmalonyl-[acyl-carrier-protein] C-acyltransferase (decarboxylating) (EC 2.3.1.41), encoded by (HK46_RS20385 or HK46_RS08870) and HK46_RS08890. MetaNetX MNXR47568.
- 4-methyl-3-oxo-pentanoyl-ACP + H+ + NADPH ⇌ 4-methyl-3-hydroxy-pentanoyl-ACP + NADP+ in the cytoplasm. 4-methyl-3-oxo-pentanoyl-ACPNADP+ oxidoreductase (EC 1.1.1.100), encoded by HK46_RS16545 or HK46_RS21390 or HK46_RS12370 or HK46_RS08880 or HK46_RS04080. MetaNetX MNXR27684.
- 3-methylbutanoyl-ACP,isovaleryl-ACP + H+ + Malonyl-[acyl-carrier protein] → 5-methyl-3-oxo-hexanoyl-ACP + acyl carrier protein + CO2 in the cytoplasm. 3-methylbutanoyl-ACPmalonyl-[acyl-carrier-protein] C-acyltransferase (decarboxylating) (EC 2.3.1.41), encoded by HK46_RS08890 and (HK46_RS08870 or HK46_RS20385). MetaNetX MNXR47561.
- 5-methyl-3-oxo-hexanoyl-ACP + H+ + NADPH ⇌ 5-methyl-3-hydroxy-hexanoyl-ACP + NADP+ in the cytoplasm. 5-methyl-3-oxo-hexanoyl-ACPNADP+ oxidoreductase (EC 1.1.1.100), encoded by HK46_RS16545 or HK46_RS21390 or HK46_RS12370 or HK46_RS08880 or HK46_RS04080. MetaNetX MNXR27659.
- 5-methyl-3-hydroxy-hexanoyl-ACP → 5-methyl-trans-hex-2-enoyl-ACP + H2O in the cytoplasm. 5-methyl-3-hydroxy-hexanoyl-ACP hydro-lyase (EC 4.2.1.59), no gene assigned. MetaNetX MNXR27660.
- 5-methyl-trans-hex-2-enoyl-ACP + H+ + NADH → 5-methyl-hexanoyl-ACP + NAD+ in the cytoplasm. 5-methyl-trans-hex-2-enoyl-ACPNAD+ oxidoreductase (A-specific) (EC 1.3.1.9), encoded by HK46_RS06935. MetaNetX MNXR27713.
- 5-methyl-hexanoyl-ACP + H+ + Malonyl-[acyl-carrier protein] → 7-methyl-3-oxo-octanoyl-ACP + acyl carrier protein + CO2 in the cytoplasm. 5-methyl-hexanoyl-ACPmalonyl-[acyl-carrier-protein] C-acyltransferase (decarboxylating) (EC 2.3.1.41), encoded by HK46_RS08890 and (HK46_RS08870 or HK46_RS20385). MetaNetX MNXR47562.
- 7-methyl-3-oxo-octanoyl-ACP + H+ + NADPH ⇌ 7-methyl-3-hydroxy-octanoyl-ACP + NADP+ in the cytoplasm. 7-methyl-3-oxo-octanoyl-ACPNADP+ oxidoreductase (EC 1.1.1.100), encoded by HK46_RS08880 or HK46_RS12370 or HK46_RS16545 or HK46_RS21390 or HK46_RS04080. MetaNetX MNXR27663.
- 7-methyl-3-hydroxy-octanoyl-ACP → 7-methyl-trans-oct-2-enoyl-ACP + H2O in the cytoplasm. 7-methyl-3-hydroxy-octanoyl-ACP hydro-lyase (EC 4.2.1.59), no gene assigned. MetaNetX MNXR27664.
- 7-methyl-trans-oct-2-enoyl-ACP + H+ + NADH → 7-methyl-octanoyl-ACP + NAD+ in the cytoplasm. 7-methyl-trans-oct-2-enoyl-ACPNAD+ oxidoreductase (A-specific) (EC 1.3.1.9), encoded by HK46_RS06935. MetaNetX MNXR27714.
- 7-methyl-octanoyl-ACP + H+ + Malonyl-[acyl-carrier protein] → 9-methyl-3-oxo-decanoyl-ACP + acyl carrier protein + CO2 in the cytoplasm. 7-methyl-octanoyl-ACPmalonyl-[acyl-carrier-protein] C-acyltransferase (decarboxylating) (EC 2.3.1.41), encoded by (HK46_RS08870 or HK46_RS20385) and HK46_RS08890. MetaNetX MNXR47563.
- 9-methyl-3-oxo-decanoyl-ACP + H+ + NADPH ⇌ 9-methyl-3-hydroxy-decanoyl-ACP + NADP+ in the cytoplasm. 9-methyl-3-oxo-decanoyl-ACPNADP+ oxidoreductase (EC 1.1.1.100), encoded by HK46_RS04080 or HK46_RS21390 or HK46_RS16545 or HK46_RS08880 or HK46_RS12370. MetaNetX MNXR27667.
- 9-methyl-3-hydroxy-decanoyl-ACP → 9-methyl-trans-dec-2-enoyl-ACP + H2O in the cytoplasm. 9-methyl-3-hydroxy-decanoyl-ACP hydro-lyase (EC 4.2.1.59), no gene assigned. MetaNetX MNXR27668.
- 9-methyl-trans-dec-2-enoyl-ACP + H+ + NADH → 9-methyl-decanoyl-ACP + NAD+ in the cytoplasm. 9-methyl-trans-dec-2-enoyl-ACPNAD+ oxidoreductase (A-specific) (EC 1.3.1.9), encoded by HK46_RS06935. MetaNetX MNXR27715.
- 9-methyl-decanoyl-ACP + H+ + Malonyl-[acyl-carrier protein] → 11-methyl-3-oxo-dodecanoyl-ACP + acyl carrier protein + CO2 in the cytoplasm. 9-methyl-decanoyl-ACPmalonyl-[acyl-carrier-protein] C-acyltransferase (decarboxylating) (EC 2.3.1.41), encoded by HK46_RS08890 and (HK46_RS20385 or HK46_RS08870). MetaNetX MNXR47564.
- 11-methyl-3-oxo-dodecanoyl-ACP + H+ + NADPH ⇌ 11-methyl-3-hydroxy-dodecanoyl-ACP + NADP+ in the cytoplasm. 11-methyl-3-oxo-dodecanoyl-ACPNADP+ oxidoreductase (EC 1.1.1.100), encoded by HK46_RS12370 or HK46_RS08880 or HK46_RS16545 or HK46_RS21390 or HK46_RS04080. MetaNetX MNXR27671.
- 11-methyl-3-hydroxy-dodecanoyl-ACP → 11-methyl-trans-dodec-2-enoyl-ACP + H2O in the cytoplasm. 11-methyl-3-hydroxy-dodecanoyl-ACP hydro-lyase (EC 4.2.1.59), no gene assigned. MetaNetX MNXR27672.
- 11-methyl-trans-dodec-2-enoyl-ACP + H+ + NADH → 11-methyl-dodecanoyl-ACP + NAD+ in the cytoplasm. 11-methyl-trans-dodec-2-enoyl-ACPNAD+ oxidoreductase (A-specific) (EC 1.3.1.9), encoded by HK46_RS06935. MetaNetX MNXR27716.
- 2-methylbutanoyl-ACP,2-methylbutyryl-ACP + H+ + Malonyl-[acyl-carrier protein] → 4-methyl-3-oxo-hexanoyl-ACP + acyl carrier protein + CO2 in the cytoplasm. 4-methyl-3-oxo-hexanoyl-ACPmalonyl-[acyl-carrier-protein] C-acyltransferase (decarboxylating) (EC 2.3.1.41), encoded by HK46_RS08890 and (HK46_RS08870 or HK46_RS20385). MetaNetX MNXR47554.
- 4-methyl-3-oxo-hexanoyl-ACP + H+ + NADPH ⇌ 4-methyl-3-hydroxy-hexanoyl-ACP + NADP+ in the cytoplasm. 4-methyl-3-oxo-hexanoyl-ACPNADP+ oxidoreductase (EC 1.1.1.100), encoded by HK46_RS04080 or HK46_RS12370 or HK46_RS08880 or HK46_RS16545 or HK46_RS21390. MetaNetX MNXR27634.
- 4-methyl-3-hydroxy-hexanoyl-ACP → 4-methyl-trans-hex-2-enoyl-ACP + H2O in the cytoplasm. 4-methyl-3-hydroxy-hexanoyl-ACP hydro-lyase (EC 4.2.1.59), no gene assigned. MetaNetX MNXR27635.
- 4-methyl-trans-hex-2-enoyl-ACP + H+ + NADH → 4-methyl-hexanoyl-ACP + NAD+ in the cytoplasm. 4-methyl-trans-hex-2-enoyl-ACPNAD+ oxidoreductase (A-specific) (EC 1.3.1.9), encoded by HK46_RS06935. MetaNetX MNXR27707.
- 4-methyl-hexanoyl-ACP + H+ + Malonyl-[acyl-carrier protein] → 6-methyl-3-oxo-octanoyl-ACP + acyl carrier protein + CO2 in the cytoplasm. 4-methyl-hexanoyl-ACPmalonyl-[acyl-carrier-protein] C-acyltransferase (decarboxylating) (EC 2.3.1.41), encoded by (HK46_RS20385 or HK46_RS08870) and HK46_RS08890. MetaNetX MNXR47555.
- 6-methyl-3-oxo-octanoyl-ACP + H+ + NADPH ⇌ 6-methyl-3-hydroxy-octanoyl-ACP + NADP+ in the cytoplasm. 6-methyl-3-oxo-octanoyl-ACPNADP+ oxidoreductase (EC 1.1.1.100), encoded by HK46_RS04080 or HK46_RS12370 or HK46_RS08880 or HK46_RS21390 or HK46_RS16545. MetaNetX MNXR27638.
- 6-methyl-3-hydroxy-octanoyl-ACP → 6-methyl-trans-oct-2-enoyl-ACP + H2O in the cytoplasm. 6-methyl-3-hydroxy-octanoyl-ACP hydro-lyase (EC 4.2.1.59), no gene assigned. MetaNetX MNXR27639.
- 6-methyl-trans-oct-2-enoyl-ACP + H+ + NADH → 6-methyl-octanoyl-ACP + NAD+ in the cytoplasm. 6-methyl-trans-oct-2-enoyl-ACPNAD+ oxidoreductase (A-specific) (EC 1.3.1.9), encoded by HK46_RS06935. MetaNetX MNXR27708.
- 6-methyl-octanoyl-ACP + H+ + Malonyl-[acyl-carrier protein] → 8-methyl-3-oxo-decanoyl-ACP + acyl carrier protein + CO2 in the cytoplasm. 6-methyl-octanoyl-ACPmalonyl-[acyl-carrier-protein] C-acyltransferase (decarboxylating) (EC 2.3.1.41), encoded by HK46_RS08890 and (HK46_RS08870 or HK46_RS20385). MetaNetX MNXR47556.
- 8-methyl-3-oxo-decanoyl-ACP + H+ + NADPH ⇌ 8-methyl-3-hydroxy-decanoyl-ACP + NADP+ in the cytoplasm. 8-methyl-3-oxo-decanoyl-ACPNADP+ oxidoreductase (EC 1.1.1.100), encoded by HK46_RS04080 or HK46_RS16545 or HK46_RS21390 or HK46_RS12370 or HK46_RS08880. MetaNetX MNXR27642.
- 8-methyl-3-hydroxy-decanoyl-ACP → 8-methyl-trans-dec-2-enoyl-ACP + H2O in the cytoplasm. 8-methyl-3-hydroxy-decanoyl-ACP hydro-lyase (EC 4.2.1.59), no gene assigned. MetaNetX MNXR27643.
- 8-methyl-trans-dec-2-enoyl-ACP + H+ + NADH → 8-methyl-decanoyl-ACP + NAD+ in the cytoplasm. 8-methyl-trans-dec-2-enoyl-ACPNAD+ oxidoreductase (A-specific) (EC 1.3.1.9), encoded by HK46_RS06935. MetaNetX MNXR27709.
- 8-methyl-decanoyl-ACP + H+ + Malonyl-[acyl-carrier protein] → 10-methyl-3-oxo-dodecanoyl-ACP + acyl carrier protein + CO2 in the cytoplasm. 8-methyl-decanoyl-ACPmalonyl-[acyl-carrier-protein] C-acyltransferase (decarboxylating) (EC 2.3.1.41), encoded by (HK46_RS08870 or HK46_RS20385) and HK46_RS08890. MetaNetX MNXR47557.
- 10-methyl-3-oxo-dodecanoyl-ACP + H+ + NADPH ⇌ 10-methyl-3-hydroxy-dodecanoyl-ACP + NADP+ in the cytoplasm. 10-methyl-3-oxo-dodecanoyl-ACPNADP+ oxidoreductase (EC 1.1.1.100), encoded by HK46_RS21390 or HK46_RS16545 or HK46_RS12370 or HK46_RS08880 or HK46_RS04080. MetaNetX MNXR27646.
- 10-methyl-3-hydroxy-dodecanoyl-ACP → 10-methyl-trans-dodec-2-enoyl-ACP + H2O in the cytoplasm. 10-methyl-3-hydroxy-dodecanoyl-ACP hydro-lyase (EC 4.2.1.59), no gene assigned. MetaNetX MNXR27647.
- 10-methyl-trans-dodec-2-enoyl-ACP + H+ + NADH → 10-methyl-dodecanoyl-ACP + NAD+ in the cytoplasm. 10-methyl-trans-dodec-2-enoyl-ACPNAD+ oxidoreductase (A-specific) (EC 1.3.1.9), encoded by HK46_RS06935. MetaNetX MNXR27710.
- 4-methyl-pentanoyl-ACP + H+ + Malonyl-[acyl-carrier protein] → 6-methyl-3-oxo-heptanoyl-ACP + acyl carrier protein + CO2 in the cytoplasm. 4-methyl-pentanoyl-ACPmalonyl-[acyl-carrier-protein] C-acyltransferase (decarboxylating) (EC 2.3.1.41), encoded by HK46_RS08890 and (HK46_RS08870 or HK46_RS20385). MetaNetX MNXR47569.
- 6-methyl-3-oxo-heptanoyl-ACP + H+ + NADPH ⇌ 6-methyl-3-hydroxy-heptanoyl-ACP + NADP+ in the cytoplasm. 6-methyl-3-oxo-heptanoyl-ACPNADP+ oxidoreductase (EC 1.1.1.100), encoded by HK46_RS04080 or HK46_RS12370 or HK46_RS08880 or HK46_RS16545 or HK46_RS21390. MetaNetX MNXR27688.
- Butyryl-ACP (n-C4:0ACP) + H+ + Malonyl-[acyl-carrier protein] → 3-Oxohexanoyl-[acyl-carrier protein] + acyl carrier protein + CO2 in the cytoplasm. 3-oxoacyl-[acyl-carrier-protein] synthase (n-C6:0) (EC 2.3.1.41), encoded by (HK46_RS08890 and (HK46_RS20385 or HK46_RS08870)) or HK46_RS24880. MetaNetX MNXR81385.
- 3-Oxohexanoyl-[acyl-carrier protein] + H+ + NADPH ⇌ (R)-3-Hydroxyhexanoyl-[acyl-carrier protein] + NADP+ in the cytoplasm. 3-oxoacyl-[acyl-carrier-protein] reductase (n-C6:0) (EC 1.1.1.100), encoded by HK46_RS08880 or HK46_RS12370 or HK46_RS16545 or HK46_RS21390 or HK46_RS04080. MetaNetX MNXR68190.
- (R)-3-Hydroxyhexanoyl-[acyl-carrier protein] → H2O + trans-Hex-2-enoyl-[acyl-carrier protein] in the cytoplasm. 3-hydroxyacyl-[acyl-carrier-protein] dehydratase (n-C6:0) (EC 4.2.1.59), no gene assigned. MetaNetX MNXR68177.
- H+ + NADH + trans-Hex-2-enoyl-[acyl-carrier protein] → Hexanoyl-ACP (n-C6:0ACP) + NAD+ in the cytoplasm. enoyl-[acyl-carrier-protein] reductase (NADH) (n-C6:0) (EC 1.3.1.9), encoded by HK46_RS06935. MetaNetX MNXR68780.
- H+ + Hexanoyl-ACP (n-C6:0ACP) + Malonyl-[acyl-carrier protein] → 3-Oxooctanoyl-[acyl-carrier protein] + acyl carrier protein + CO2 in the cytoplasm. 3-oxoacyl-[acyl-carrier-protein] synthase (n-C8:0) (EC 2.3.1.41), encoded by ((HK46_RS08870 or HK46_RS20385) and HK46_RS08890) or HK46_RS24880. MetaNetX MNXR81386.
- 3-Oxooctanoyl-[acyl-carrier protein] + H+ + NADPH ⇌ (R)-3-Hydroxyoctanoyl-[acyl-carrier protein] + NADP+ in the cytoplasm. 3-oxoacyl-[acyl-carrier-protein] reductase (n-C8:0) (EC 1.1.1.100), encoded by HK46_RS04080 or HK46_RS21390 or HK46_RS16545 or HK46_RS12370 or HK46_RS08880. MetaNetX MNXR68191.
- (R)-3-Hydroxyoctanoyl-[acyl-carrier protein] → H2O + trans-Oct-2-enoyl-[acyl-carrier protein] in the cytoplasm. 3-hydroxyacyl-[acyl-carrier-protein] dehydratase (n-C8:0) (EC 4.2.1.59), no gene assigned. MetaNetX MNXR68178.
- H+ + NADH + trans-Oct-2-enoyl-[acyl-carrier protein] → NAD+ + Octanoyl-ACP (n-C8:0ACP) in the cytoplasm. enoyl-[acyl-carrier-protein] reductase (NADH) (n-C8:0) (EC 1.3.1.9), encoded by HK46_RS06935. MetaNetX MNXR68782.
- 6-methyl-heptanoyl-ACP + H+ + Malonyl-[acyl-carrier protein] → 8-methyl-3-oxo-nonanoyl-ACP + acyl carrier protein + CO2 in the cytoplasm. 6-methyl-heptanoyl-ACPmalonyl-[acyl-carrier-protein] C-acyltransferase (decarboxylating) (EC 2.3.1.41), encoded by (HK46_RS08870 or HK46_RS20385) and HK46_RS08890. MetaNetX MNXR47570.
- 8-methyl-3-oxo-nonanoyl-ACP + H+ + NADPH ⇌ 8-methyl-3-hydroxy-nonanoyl-ACP + NADP+ in the cytoplasm. 8-methyl-3-oxo-nonanoyl-ACPNADP+ oxidoreductase (EC 1.1.1.100), encoded by HK46_RS04080 or HK46_RS21390 or HK46_RS16545 or HK46_RS08880 or HK46_RS12370. MetaNetX MNXR27692.
- 8-methyl-nonanoyl-ACP + H+ + Malonyl-[acyl-carrier protein] → 10-methyl-3-oxo-undecanoyl-ACP + acyl carrier protein + CO2 in the cytoplasm. 8-methyl-nonanoyl-ACPmalonyl-[acyl-carrier-protein] C-acyltransferase (decarboxylating) (EC 2.3.1.41), encoded by HK46_RS08890 and (HK46_RS20385 or HK46_RS08870). MetaNetX MNXR47571.
- 10-methyl-3-oxo-undecanoyl-ACP + H+ + NADPH ⇌ 10-methyl-3-hydroxy-undecanoyl-ACP + NADP+ in the cytoplasm. 10-methyl-3-oxo-undecanoyl-ACPNADP+ oxidoreductase (EC 1.1.1.100), encoded by HK46_RS04080 or HK46_RS16545 or HK46_RS21390 or HK46_RS08880 or HK46_RS12370. MetaNetX MNXR27696.
- Acetyl-ACP + H+ + Malonyl-[acyl-carrier protein] → acyl carrier protein + Acetoacetyl-ACP + CO2 in the cytoplasm. beta-ketoacyl-ACP synthase (EC 2.3.1.41), encoded by ((HK46_RS20385 or HK46_RS08870) and HK46_RS08890) or HK46_RS24880. MetaNetX MNXR83172.
- Acetoacetyl-ACP + H+ + NADPH ⇌ (3R)-3-Hydroxyacyl-[acyl-carrier protein] + NADP+ in the cytoplasm. 3-oxoacyl-[acyl-carrier-protein] reductase (n-C4:0) (EC 1.1.1.100), encoded by HK46_RS04080 or HK46_RS08880 or HK46_RS12370 or HK46_RS21390 or HK46_RS16545. MetaNetX MNXR74285.
- (3R)-3-Hydroxyacyl-[acyl-carrier protein] → But-2-enoyl-[acyl-carrier protein] + H2O in the cytoplasm. 3-hydroxyacyl-[acyl-carrier-protein] dehydratase (n-C4:0) (EC 4.2.1.59), no gene assigned. MetaNetX MNXR71008.
- But-2-enoyl-[acyl-carrier protein] + H+ + NADH → Butyryl-ACP (n-C4:0ACP) + NAD+ in the cytoplasm. enoyl-[acyl-carrier-protein] reductase (NADH) (n-C4:0) (EC 1.3.1.9), encoded by HK46_RS06935.
- 12-methyl-trans-tridec-2-enoyl-ACP + H+ + NADH → 12-methyl-tridecanoyl-ACP + NAD+ in the cytoplasm. 12-methyl-trans-tridec-2-enoyl-ACPNAD+ oxidoreductase (A-specific) (EC 1.3.1.9), encoded by HK46_RS06935. MetaNetX MNXR27723.
- 14-methyl-trans-pentadec-2-enoyl-ACP + H+ + NADH → 14-methyl-pentadecanoyl-ACP + NAD+ in the cytoplasm. 14-methyl-trans-pentadec-2-enoyl-ACPNAD+ oxidoreductase (A-specific) (EC 1.3.1.9), encoded by HK46_RS06935. MetaNetX MNXR27724.
- H+ + NADH + trans-Hexadec-2-enoyl-[acyl-carrier protein] → NAD+ + Palmitoyl-ACP (n-C16:0ACP) in the cytoplasm. enoyl-[acyl-carrier-protein] reductase (NADH) (n-C16:0) (EC 1.3.1.9), encoded by HK46_RS06935. MetaNetX MNXR74372.
- 4-methyl-trans-pent-2-enoyl-ACP + H+ + NADH → 4-methyl-pentanoyl-ACP + NAD+ in the cytoplasm. 4-methyl-trans-pent-2-enoyl-ACPNAD+ oxidoreductase (A-specific) (EC 1.3.1.9), encoded by HK46_RS06935. MetaNetX MNXR27719.
- 6-methyl-trans-hept-2-enoyl-ACP + H+ + NADH → 6-methyl-heptanoyl-ACP + NAD+ in the cytoplasm. 6-methyl-trans-hept-2-enoyl-ACPNAD+ oxidoreductase (A-specific) (EC 1.3.1.9), encoded by HK46_RS06935. MetaNetX MNXR27720.
- 8-methyl-trans-non-2-enoyl-ACP + H+ + NADH → 8-methyl-nonanoyl-ACP + NAD+ in the cytoplasm. 8-methyl-trans-non-2-enoyl-ACPNAD+ oxidoreductase (A-specific) (EC 1.3.1.9), encoded by HK46_RS06935. MetaNetX MNXR27721.
- 2-Methylprop-2-enoyl-CoA + H2O → (S)-3-Hydroxyisobutyryl-CoA in the cytoplasm. 3-hydroxyacyl-CoA dehydratase (3-hydroxyisobutyryl-CoA) (EC 4.2.1.17), encoded by HK46_RS24835 or HK46_RS07900. MetaNetX MNXR32870.
- 2-methylcrotonoyl-CoA(4-) + H2O ⇌ (2S,3S)-3-hydroxy-2-methylbutanoyl-CoA(4-) in the cytoplasm. 2-Methylprop-2-enoyl-CoA (2-Methylbut-2-enoyl-CoA) (EC 4.2.1.17), encoded by HK46_RS07900 or HK46_RS24835. MetaNetX MNXR1873.
- (2S,3S)-3-hydroxy-2-methylbutanoyl-CoA(4-) + NAD+ ⇌ 2-methylacetoacetyl-CoA(4-) + H+ + NADH in the cytoplasm. 3-hydroxyacyl-CoA dehydrogenase (2-Methylacetoacetyl-CoA) (EC 1.1.1.35), encoded by (unknown gene and (WP_071526697.1 or HK46_RS07900 or HK46_RS24835 or HK46_RS04835)) or WP_071526697.1 or HK46_RS07900 or HK46_RS24835 or HK46_RS04835. MetaNetX MNXR2909.
- ATP + CoA + tetradecanoate (n-C14:0) → AMP + Diphosphate + Tetradecanoyl-CoA (n-C14:0CoA) in the cytoplasm. Fatty-Acid- Coenzyme A Ligase (Tetradecanoate) (EC 6.2.1.3), encoded by WP_002910904.1 or WP_004150815.1 or HK46_RS25815.
- FAD + Tetradecanoyl-CoA (n-C14:0CoA) ⇌ FADH2 + trans-Tetradec-2-enoyl-CoA in the cytoplasm. acyl-CoA dehydrogenase (tetradecanoyl-CoA) (EC 1.3.3.6, 1.3.8.7, 1.3.8.8), encoded by HK46_RS22270 or WP_004151338.1 or HK46_RS22260.
- (S)-3-Hydroxytetradecanoyl-CoA ⇌ H2O + trans-Tetradec-2-enoyl-CoA in the cytoplasm. 3-hydroxyacyl-CoA dehydratase (3-hydroxytetradecanoyl-CoA) (EC 4.2.1.17), encoded by HK46_RS24835 or HK46_RS07900. MetaNetX MNXR1870.
- ATP + CoA + Hexadecanoate (n-C16:0) → AMP + Palmitoyl-CoA (n-C16:0CoA) + Diphosphate in the cytoplasm. C160 Fatty Acid Activation (EC 6.2.1.3), encoded by HK46_RS25815 or WP_004150815.1 or WP_002910904.1.
- FAD + Palmitoyl-CoA (n-C16:0CoA) ⇌ FADH2 + trans-Hexadec-2-enoyl-CoA in the cytoplasm. acyl-CoA dehydrogenase (hexadecanoyl-CoA) (EC 1.3.3.6, 1.3.8.7, 1.3.8.8), encoded by HK46_RS22270 or WP_004151338.1 or HK46_RS22260.
- (S)-3-Hydroxyhexadecanoyl-CoA ⇌ H2O + trans-Hexadec-2-enoyl-CoA in the cytoplasm. 3-hydroxyacyl-CoA dehydratase (3-hydroxyhexadecanoyl-CoA) (EC 4.2.1.17), encoded by HK46_RS07900 or HK46_RS24835. MetaNetX MNXR1871.
- ATP + CoA + Hexadecenoate (n-C16:1) ⇌ AMP + Hexadecenoyl-CoA (n-C16:1CoA) + Diphosphate in the cytoplasm. Fatty-Acid- Coenzyme A Ligase (Hexadecenoate), encoded by WP_002910904.1 or WP_004150815.1 or HK46_RS25815. MetaNetX MNXR99156.
- ATP + CoA + octadecanoate (n-C18:0) → AMP + Diphosphate + Stearoyl-CoA (n-C18:0CoA) in the cytoplasm. C180 Fatty Acid Activation (EC 6.2.1.3), encoded by WP_004150815.1 or HK46_RS25815 or WP_002910904.1.
- ATP + CoA + octadecenoate (n-C18:1) → AMP + Octadecenoyl-CoA (n-C18:1CoA) + Diphosphate in the cytoplasm. C181 Fatty Acid Activation (EC 6.2.1.3), encoded by HK46_RS25815 or WP_004150815.1 or WP_002910904.1.
- ATP + CoA + Fatty acid (Anteiso-C15:0) ⇌ fa4coa,Anteiso-C15:0 CoA Anteisopentadecanoyl-CoA + AMP + Diphosphate in the cytoplasm. fatty-acid--CoA ligase (ANTEISO15) (EC 6.2.1.3), encoded by WP_004150815.1 or HK46_RS25815 or WP_002910904.1. MetaNetX MNXR27602.
- ATP + CoA + Fatty acid (Anteiso-C17:0) ⇌ fa12coa,Anteiso-C17:0 CoA Anteisoheptadecanoyl-CoA + AMP + Diphosphate in the cytoplasm. fatty-acid--CoA ligase (ANTEISO17) (EC 6.2.1.3), encoded by WP_002910904.1 or HK46_RS25815 or WP_004150815.1. MetaNetX MNXR27605.
- ATP + CoA + Fatty acid (Iso-C14:0) ⇌ AMP + fa1coa,Iso-C14:0 CoA Isotetradecanoyl-CoA + Diphosphate in the cytoplasm. fatty-acid--CoA ligase (ISO14) (EC 6.2.1.3), encoded by WP_002910904.1 or HK46_RS25815 or WP_004150815.1. MetaNetX MNXR27601.
- ATP + CoA + Fatty acid (Iso-C15:0) ⇌ AMP + fa3coa,Iso-C15:0 CoA Isopentadecanoyl-CoA + Diphosphate in the cytoplasm. fatty-acid--CoA ligase (ISO15) (EC 6.2.1.3), encoded by WP_002910904.1 or HK46_RS25815 or WP_004150815.1. MetaNetX MNXR27603.
- ATP + CoA + Fatty acid (iso-C16:0) ⇌ AMP + fa6coa,Iso-C16:0 CoA Isohexadecanoyl-CoA + Diphosphate in the cytoplasm. fatty-acid--CoA ligase (ISO16) (EC 6.2.1.3), encoded by WP_002910904.1 or HK46_RS25815 or WP_004150815.1. MetaNetX MNXR27604.
- ATP + CoA + Fatty acid (Iso-C17:0) ⇌ AMP + fa11coa, Iso-C17:0 CoA Isoheptadecanoyl-CoA + Diphosphate in the cytoplasm. fatty-acid--CoA ligase (ISO17) (EC 6.2.1.3), encoded by WP_002910904.1 or HK46_RS25815 or WP_004150815.1. MetaNetX MNXR27606.
- Acetoacetyl-CoA + H+ + NADH ⇌ (S)-3-hydroxybutanoyl-CoA(4-) + NAD+ in the cytoplasm. 3-hydroxyacyl-CoA dehydrogenase (acetoacetyl-CoA) (EC 1.1.1.35), encoded by (unknown gene and (WP_071526697.1 or HK46_RS04835 or HK46_RS07900 or HK46_RS24835)) or WP_071526697.1 or HK46_RS04835 or HK46_RS24835 or HK46_RS07900. MetaNetX MNXR2899.
- (S)-3-hydroxybutanoyl-CoA(4-) ⇌ crotonoyl-CoA(4-) + H2O in the cytoplasm. 3-hydroxyacyl-CoA dehydratase (3-hydroxybutanoyl-CoA) (EC 4.2.1.17), encoded by HK46_RS24835 or HK46_RS07900. MetaNetX MNXR1863.
- 3-Oxohexanoyl-CoA + H+ + NADH ⇌ (S)-3-Hydroxyhexanoyl-CoA + NAD+ in the cytoplasm. 3-hydroxyacyl-CoA dehydrogenase (3-oxohexanoyl-CoA) (EC 1.1.1.35), encoded by ((WP_071526697.1 or HK46_RS04835 or HK46_RS07900 or HK46_RS24835) and unknown gene) or HK46_RS04835 or HK46_RS24835 or HK46_RS07900 or WP_071526697.1. MetaNetX MNXR2901.
- 3-Oxooctanoyl-CoA + H+ + NADH ⇌ (S)-3-Hydroxyoctanoyl-CoA + NAD+ in the cytoplasm. 3-hydroxyacyl-CoA dehydrogenase (3-oxooctanoyl-CoA) (EC 1.1.1.35), encoded by (unknown gene and (WP_071526697.1 or HK46_RS07900 or HK46_RS24835 or HK46_RS04835)) or WP_071526697.1 or HK46_RS07900 or HK46_RS24835 or HK46_RS04835. MetaNetX MNXR2902.
- 3-Oxodecanoyl-CoA + H+ + NADH ⇌ (S)-3-Hydroxydecanoyl-CoA + NAD+ in the cytoplasm. 3-hydroxyacyl-CoA dehydrogenase (3-oxodecanoyl-CoA) (EC 1.1.1.35), encoded by ((WP_071526697.1 or HK46_RS24835 or HK46_RS07900 or HK46_RS04835) and unknown gene) or HK46_RS07900 or HK46_RS24835 or HK46_RS04835 or WP_071526697.1. MetaNetX MNXR2903.
- 3-Oxododecanoyl-CoA + H+ + NADH ⇌ (S)-3-Hydroxydodecanoyl-CoA + NAD+ in the cytoplasm. 3-hydroxyacyl-CoA dehydrogenase (3-oxododecanoyl-CoA) (EC 1.1.1.35), encoded by ((WP_071526697.1 or HK46_RS04835 or HK46_RS24835 or HK46_RS07900) and unknown gene) or WP_071526697.1 or HK46_RS07900 or HK46_RS24835 or HK46_RS04835. MetaNetX MNXR2904.
- 3-Oxotetradecanoyl-CoA + H+ + NADH ⇌ (S)-3-Hydroxytetradecanoyl-CoA + NAD+ in the cytoplasm. 3-hydroxyacyl-CoA dehydrogenase (3-oxotetradecanoyl-CoA) (EC 1.1.1.35), encoded by ((WP_071526697.1 or HK46_RS04835 or HK46_RS24835 or HK46_RS07900) and unknown gene) or WP_071526697.1 or HK46_RS07900 or HK46_RS24835 or HK46_RS04835. MetaNetX MNXR2905.
- 3-oxopalmitoyl-CoA(4-) + H+ + NADH ⇌ (S)-3-Hydroxyhexadecanoyl-CoA + NAD+ in the cytoplasm. 3-hydroxyacyl-CoA dehydrogenase (3-oxohexadecanoyl-CoA) (EC 1.1.1.35), encoded by ((WP_071526697.1 or HK46_RS07900 or HK46_RS24835 or HK46_RS04835) and unknown gene) or WP_071526697.1 or HK46_RS07900 or HK46_RS24835 or HK46_RS04835. MetaNetX MNXR2906.
- (3S)-3-Hydroxyadipyl-CoA + NAD+ → H+ + NADH + 3-Oxoadipyl-CoA in the cytoplasm. 3-hydroxyadipyl-CoA dehydrogenase (NADH) (EC 1.1.1.35), encoded by (unknown gene and (WP_071526697.1 or HK46_RS04835 or HK46_RS07900 or HK46_RS24835)) or HK46_RS04835 or HK46_RS07900 or HK46_RS24835 or WP_071526697.1. MetaNetX MNXR60328.
- docosanoylcoa + H2O ⇌ CoA + Behenic acid + H+ in the cytoplasm. Palmitoyl Coenzyme A Hydrolase, encoded by HK46_RS07320 or WP_004151123.1 or HK46_RS15785 or WP_009652884.1. MetaNetX MNXR103463.
- H2O + tetracosanoyl-CoA (n-C24:0CoA) ⇌ CoA + H+ + lignocerate in the cytoplasm. Palmitoyl Coenzyme A Hydrolase (EC 3.1.2.2), encoded by HK46_RS07320 or HK46_RS15785 or WP_004151123.1 or WP_009652884.1.
- H2O + nervonyl coenzyme A ⇌ CoA + H+ + nervonate in the cytoplasm. RE3237, encoded by WP_009652884.1 or HK46_RS07320 or WP_004151123.1 or HK46_RS15785. MetaNetX MNXR103843.
- 11-cis-eicosenoyl-CoA + H2O ⇌ Eicosenoic acid + CoA + H+ in the cytoplasm. RE3238, encoded by HK46_RS07320 or WP_004151123.1 or HK46_RS15785 or WP_009652884.1. MetaNetX MNXR103844.
- cis-13-docosenoyl-CoA + H2O ⇌ CoA + docosenoic acid (C22:1) + H+ in the cytoplasm. RE3239, encoded by WP_009652884.1 or HK46_RS07320 or WP_004151123.1 or HK46_RS15785. MetaNetX MNXR103845.